GintestinalisAssemblageEP15 (maureencarey/paradigm): genome-scale metabolic model of an organism or community that the file does not name
File with_biomass_GintestinalisAssemblageEP15.xml in the GitHub repository maureencarey/paradigm.

The model has 988 reactions, 969 metabolites and 243 genes. Metabolites by compartment: cytosol 784, extracellular space 173, periplasm 9, mitochondrion 1, chloroplast 1, extracellular 1.
The model file names no subsystems; reactions are grouped by the subsystem or pathway that their identifiers have in BiGG, VMH, KEGG or MetaCyc, so a group may be only a fragment of its pathway.

Subsystems (reactions, genes):
- Exchange and demand reactions: 175, 0
- Transport: 135, 27
- Reactions with no subsystem: 69, 30
- Nucleotide Salvage Pathway: 67, 27
- Glycerophospholipid metabolism: 53, 8
- Cell Envelope Biosynthesis: 45, 6
- Transport, extracellular: 43, 6
- Cofactor and Prosthetic Group Biosynthesis: 32, 30
- Alternate Carbon Metabolism: 27, 25
- Glycolysis / Gluconeogenesis: 24, 19
- tRNA charging: 20, 21
- Lipids: 13, 5
- Membrane Lipid Metabolism: 12, 3
- Pyruvate metabolism: 10, 9
- N-Glycan biosynthesis: 10, 6
- Arginine and proline metabolism: 9, 9
- Pentose phosphate pathway: 9, 7
- Nitrogen metabolism: 9, 6
- Glycerolipid metabolism: 9, 4
- Fatty acid activation: 8, 2
- Transport, Inner Membrane: 8, 2
- Nucleotides and nucleic acids: 8, 3
- Purine metabolism: 8, 7
- Phospholipid Biosynthesis: 7, 9
- Fatty Acid Metabolism: 7, 2
- Energy Metabolism: 6, 3
- Cysteine Metabolism: 6, 7
- Complex Alcohol Metabolism: 6, 2
- Glycine and Serine Metabolism: 5, 6
- Glutamate metabolism: 5, 3
- Valine, leucine, and isoleucine metabolism: 5, 3
- Methionine Metabolism: 5, 6
- Sterol Biosynthesis: 5, 2
- Anaplerotic Reactions: 4, 4
- Tyrosine, Tryptophan, and Phenylalanine Metabolism: 4, 4
- NAD Metabolism: 4, 3
- Alanine and Aspartate Metabolism: 3, 4
- Methylglyoxal Metabolism: 3, 3
- Citric Acid Cycle: 3, 3
- Oxidative Phosphorylation: 3, 4
- Nucleotide Metabolism: 3, 4
- ATP-driven transport: 3, 2
- Inositol phosphate metabolism: 3, 1
- Purine and Pyrimidine Biosynthesis: 3, 6
- Mycolic Acid Biosynthesis: 3, 1
- Sphingolipid metabolism: 3, 3
- Valine, leucine and isoleucine degradation: 3, 1
- Biomass and maintenance functions: 2, 4
- Arabinose Metabolism: 2, 1
- Fructose and mannose metabolism: 2, 2
- Riboflavin metabolism: 2, 2
- Central Metabolism: 2, 3
- Starch metabolism: 2, 1
- Butanoate metabolism: 2, 2
- Nitrite metabolism: 2, 2
- Pantothenate and CoA biosynthesis: 2, 1
- Vitamin B6 metabolism: 2, 1
- Fatty Acid Degradation: 2, 1
- Fatty acid biosynthesis: 2, 1
- Cholesterol metabolism: 2, 2
- Nucleotides: 2, 3
- Glyoxylate and dicarboxylate metabolism: 2, 1
- Glycine, serine and threonine metabolism: 2, 1
- Aminosugars metabolism: 2, 2
- Threonine and Lysine Metabolism: 2, 2
- TCA cycle: 2, 2
- Pyrimidine metabolism: 2, 2
- Biosynthesis of unsaturated fatty acids: 2, 2
- Glutathione metabolism: 2, 0
- Vitamins & Cofactor Biosynthesis: 2, 0
- Folate Metabolism: 1, 1
- Nicotinate and nicotinamide metabolism: 1, 1
- Aminosugar metabolism: 1, 1
- iron metabolism: 1, 3
- 1 2 Propanediol Catabolism: 1, 1
- Cofactor recycling: 1, 1
- Drug metabolism - other enzymes: 1, 1
- Cofactor and Prosthetic Group Metabolism: 1, 1
- Pentose and glucuronate interconversions: 1, 2
- Xylose Metabolism: 1, 1
- Alanine, aspartate and glutamate metabolism: 1, 1
- Transport, chloroplast: 1, 1
- Transport, mitochondria: 1, 1
- Carbohydrates and related molecules: 1, 1
- Murein Recycling: 1, 2
- Quinone Biosynthesis: 1, 3
- Glycerolipid Synthesis: 1, 1
- Amino sugar and nucleotide sugar metabolism: 1, 1
- Methane metabolism: 1, 1
- Pyruvate metabolism;Glyoxylate metabolism: 1, 1
- Sulfur metabolism: 1, 1
- Lipopolysaccharide Biosynthesis / Recycling: 1, 1
- Other Amino Acid Metabolism: 1, 2
- Histidine metabolism: 1, 1
- Biotin metabolism: 1, 1
- Tryptophan metabolism: 1, 2
- Translation: 1, 1
- Lysine metabolism: 1, 1
- Thiamin Biosynthesis: 1, 1
- Arginine and proline metabolism;Urea cycle and metabolism of amino groups: 1, 1
- Cofactor biosynthesis: Riboflavin biosynthesis: 1, 1
- Alternate Carbon, Butanediol Metabolism: 1, 1
- Fatty acid synthesis: 1, 0
- PEP-dependent transporter: 1, 0
- Phosphoglycerolipid metabolism: 1, 0
- Asparagine metabolism: 1, 0
- Intracellular demand: 1, 0

Biomass reaction generic_biomass: 0.1364 L-Alanine + 0.1349 L-Arginine + 0.6245 L-Asparagine + 0.2994 L-Aspartate + 60.01 ATP + 0.0674 L-Cysteine + 0.1353 L-Glutamine + 0.3505 L-Glutamate + 0.1827 Glycine + 0.1063 L-Histidine + 0.3566 L-Isoleucine + 0.3405 L-Leucine + 0.5124 L-Lysine + 0.1019 L-Methionine + 0.1823 L-Phenylalanine + 0.1085 L-Proline + 0.3055 L-Serine + 0.2045 L-Threonine + 0.02095 L-Tryptophan + 0.1379 L-Tyrosine + 0.203 L-Valine => 59.81 ADP + biomass + 59.81 H+ + 59.806 Phosphate

Biomass reaction protein aggregate reaction for biomass: 0.1364 L-Alanyl-tRNA(Ala) + 0.1349 L-Arginyl-tRNA(Arg) + 0.6245 L-Asparaginyl-tRNA(Asn) + 0.2994 L-Aspartyl-tRNA(Asp) + 0.0674 L-Cysteinyl-tRNA(Cys) + 0.1 N Formylmethionyl tRNA + 0.1353 L-Glutaminyl-tRNA(Gln) + 0.3505 L-Glutamyl-tRNA(Glu) + 0.1827 Glycyl-tRNA(Gly) + 0.1063 L-Histidyl-tRNA(His) + 0.3566 L-Isoleucyl-tRNA(Ile) + 0.3405 L-Leucyl-tRNA(Leu) + 0.5124 L-Lysine-tRNA (Lys) + 0.1019 L-Methionyl-tRNA (Met) + 0.1823 L-Phenylalanyl-tRNA(Phe) + 0.1085 L-Prolyl-tRNA(Pro) + 0.3055 L-Seryl-tRNA(Ser) + 0.2045 L-Threonyl-tRNA(Thr) + 0.02095 L-Tryptophanyl-tRNA(Trp) + 0.1379 L-Tyrosyl-tRNA(Tyr) + 0.203 L-Valyl-tRNA(Val) => protein